One subsystem of Generated by homology with MetaCyc database (JunGeng/Microbiota-D3), a genome-scale metabolic model of Bifidobacterium longum NCC2705: 3 reactions and 2 genes.

1. citrate synthase, EC 2.3.3.16, 2.3.3.1
   acetyl-CoA + oxaloacetate + H2O -> citrate + coenzyme A + H+  (system)
   Genes: NP_696881.1

2. citrate hydro-lyase;citrate dehydratase;citrate hydro-lyase (cis-aconitate-forming);aconitase;aconitate hydratase;Cytoplasmic aconitate hydratase
   citrate <-> cis-aconitate + H2O  (system)
   Genes: NP_696560.1

3. D-threo-isocitrate hydro-lyase (cis-aconitate-forming);aconitate hydratase;aconitase
   cis-aconitate + H2O <-> D-threo-isocitrate  (system)
   Genes: NP_696560.1

Genes: NP_696881.1, NP_696560.1

Subsystem: glyoxylate cycle